One subsystem of Gut microbiome atlas model msp_0007, a genome-scale metabolic model of Bacteroides ovatus (metagenomic species pangenome msp_0007): 3 reactions.
The model file names no subsystems; reactions are grouped by the subsystem or pathway that their identifiers have in BiGG, VMH, KEGG or MetaCyc, so a group may be only a fragment of its pathway.

1. rxn03597, EC 1.1.99.8
   Pyrroloquinoline-quinone + 2-Chloroethanol → PQQH2 + 2-Chloroethanal  (cytosol)

2. trans-3-Chloro-2-propene-1-ol:NAD+ oxidoreductase, EC 1.1.1.1
   NAD + trans-3-Chloro-2-propene-1-ol ⇌ NADH + H+ + 3-Chloroallyl aldehyde  (cytosol)

3. cis-3-Chloro-2-propene-1-ol:NAD+ oxidoreductase, EC 1.1.1.1
   NAD + cis-3-Chloro-2-propene-1-ol ⇌ NADH + H+ + cis-3-Chloroallyl aldehyde  (cytosol)

Subsystem: Chloroalkane and chloroalkene degradation